Secondary bile acid biosynthesis - Arthrobacter sp. ATA002
KEGG pathway arta00121
Organism: Arthrobacter sp. ATA002 (Prokaryotes > Bacteria > Actinomycetota > Arthrobacter)
Projected from a reference pathway through KEGG orthologs, so not all of it need apply to this organism.
Only part of this genome's gene assignments is listed here.
Class: Metabolism > Lipid metabolism

The secondary bile acids are derived from the primary bile acids by the enzymatic action of intestinal bacteria through the process of deconjugation and dehydroxylation. The secondary bile acids in humans include deoxycholic acid and lithocholic acid, formed from the 7alpha-dehydroxylation of cholic acid and chenodeoxycholic acid, respectively.

Genes:
- bsh (OL239_16910): choloylglycine hydrolase [K01442; EC 3.5.1.24]
